Sulfur metabolism in Escherichia coli STEC EH250
Subsystem of AGORA2 Escherichia coli STEC EH250, a genome-scale metabolic model of Escherichia coli STEC EH250, version 2.01. It holds 8 reactions and 10 genes.

1. Adenosine phosphosulfate reductase (Menaquinol) (APSRmq), EC 1.8.4.8
   Menaquinol 8 + Phosphoadenosine phosphosulfate -> 2 H+ + Menaquinone 8 + adenosine 3,5-bismonophosphate(4-) + Sulfite  (cytosol)
   Genes: 754087.3.3251_12.peg

2. sulfite reductase (NADPH2) (SULRi), EC 1.8.1.2
   5 H+ + 3 NADPH + Sulfite -> 3 H2O + Hydrogen sulfide + 3 NADP+  (cytosol)
   Genes: 754087.3.3252_14.peg or 754087.3.3253_15.peg

3. Thiosulfate Sulfurtransferase (THSFST), EC 2.8.1.1
   hydrogen cyanide + thiosulfate(2-) <-> H+ + Sulfite + thiocyanate  (cytosol)
   Genes: ECSTECEH250_RS05175

4. Sulfate adenyltransferase (SADT2), EC 2.7.7.4
   ATP + GTP + H2O + sulfate -> 5-adenylyl sulfate(2-) + GDP + phosphate + Diphosphate  (cytosol)
   Genes: ECSTECEH250_RS08850 and ECSTECEH250_RS08845

5. Taurine dioxygenase (TAUDO), EC 1.14.11.17
   2-Oxoglutarate + O2 + Taurine -> Aminoacetaldehyde + CO2 + H+ + Sulfite + Succinate  (cytosol)
   Genes: ECSTECEH250_RS21365

6. FMN-dependent monooxygenase taurine (TFMO2)
   Reduced FMN + O2 + Taurine -> Aminoacetaldehyde + FMN + H2O + H+ + Sulfite  (cytosol)
   Genes: ECSTECEH250_RS18445

7. AMP,sulfite:thioredoxin-disulfide oxidoreductase(adenosine-5-phosphosulfate-forming) (PAAMOR), EC 1.8.4.10
   H2O + Phosphoadenosine phosphosulfate + Reduced thioredoxin -> AMP + 2 H+ + phosphate + Sulfite + Oxidized thioredoxin  (cytosol)
   Genes: ECSTECEH250_RS08795 and unknown gene

8. Thioredoxin reductase (EC 1.8.1.9) (TRDRr)
   H+ + NADPH + Oxidized thioredoxin <-> NADP+ + Reduced thioredoxin  (cytosol)
   Genes: ECSTECEH250_RS18675

Genes: 754087.3.3251_12.peg, ECSTECEH250_RS08795, ECSTECEH250_RS08850, ECSTECEH250_RS08845, 754087.3.3252_14.peg, 754087.3.3253_15.peg, ECSTECEH250_RS21365, ECSTECEH250_RS18445, ECSTECEH250_RS05175, ECSTECEH250_RS18675